# 2-Oxocarboxylic acid metabolism - Formosa sediminum
KEGG pathway fop01210
Organism: Formosa sediminum (Prokaryotes > Bacteria > Bacteroidota > Formosa)
Genes are placed on KEGG's reference pathway by orthology. The organism may not use every step.
Class: Pathway map

2-Oxocarboxylic acids, also called 2-oxo acids and alpha-keto acids, are the most elementary set of metabolites that includes pyruvate (2-oxopropanoate), 2-oxobutanoate, oxaloacetate (2-oxosuccinate) and 2-oxoglutarate. This diagram illustrates the architecture of chain extension and modification reaction modules for 2-oxocarboxylic acids. The chain extension module RM001 is a tricarboxylic pathway where acetyl-CoA derived carbon is used to extend the chain length by one. The chain modification modules RM002 (including RM032) and RM033, together with a reductive amination step (RC00006 or RC00036), generate basic and branched-chain amino acids, respectively. The modification module RM030 is used in the biosynthesis of glucosinolates, a class of plant secondary metabolites, for conversion to oxime followed by addition of thio-glucose moiety. Furthermore, the chain extension from 2-oxoadipate to 2-oxosuberate is followed by coenzyme B biosynthesis in methonogenic archaea.

Valine/isoleucine biosynthesis, pyruvate => valine / 2-oxobutanoate => isoleucine (module M00019, complete in this genome)
1. Pyruvate => (S)-2-Acetolactate. (S)-2-Acetolactate + CO2 <=> 2 Pyruvate (R00226, EC 2.2.1.6). Catalysed by acetolactate synthase I/II/III large subunit: ilvB (FNB79_02345); acetolactate synthase I/III small subunit: ilvN (FNB79_02340).
2. (S)-2-Acetolactate <=> 3-Hydroxy-3-methyl-2-oxobutanoic acid (R05071, EC 1.1.1.86). Catalysed by ketol-acid reductoisomerase: ilvC (FNB79_02335).
3. 3-Hydroxy-3-methyl-2-oxobutanoic acid => (R)-2,3-Dihydroxy-3-methylbutanoate. (R)-2,3-Dihydroxy-3-methylbutanoate + NADP+ <=> 3-Hydroxy-3-methyl-2-oxobutanoic acid + NADPH + H+ (R04440, EC 1.1.1.86). Catalysed by ketol-acid reductoisomerase: ilvC.
* Alternative to steps 2-3: (S)-2-Acetolactate => (R)-2,3-Dihydroxy-3-methylbutanoate. (R)-2,3-Dihydroxy-3-methylbutanoate + NADP+ <=> (S)-2-Acetolactate + NADPH + H+ (R04439, EC 1.1.1.86). Catalysed by ketol-acid reductoisomerase: ilvC.
4. (R)-2,3-Dihydroxy-3-methylbutanoate => 3-Methyl-2-oxobutanoic acid. (R)-2,3-Dihydroxy-3-methylbutanoate <=> 3-Methyl-2-oxobutanoic acid + H2O (R04441, EC 4.2.1.9). Catalysed by dihydroxy-acid dehydratase: ilvD (FNB79_02350).
5. 3-Methyl-2-oxobutanoic acid <=> L-Valine. L-Valine + 2-Oxoglutarate <=> 3-Methyl-2-oxobutanoic acid + L-Glutamate (R01214, EC 2.6.1.42). Catalysed by branched-chain amino acid aminotransferase: FNB79_07990, FNB79_15490.
6. New starting compound: 2-Oxobutanoate => (S)-2-Aceto-2-hydroxybutanoate. Pyruvate + 2-Oxobutanoate <=> (S)-2-Aceto-2-hydroxybutanoate + CO2 (R08648, EC 2.2.1.6). Catalysed by acetolactate synthase I/II/III large subunit: ilvB; acetolactate synthase I/III small subunit: ilvN.
7. (S)-2-Aceto-2-hydroxybutanoate <=> (R)-3-Hydroxy-3-methyl-2-oxopentanoate (R05069, EC 1.1.1.86). Catalysed by ketol-acid reductoisomerase: ilvC.
8. (R)-3-Hydroxy-3-methyl-2-oxopentanoate => (R)-2,3-Dihydroxy-3-methylpentanoate. (R)-2,3-Dihydroxy-3-methylpentanoate + NADP+ <=> (R)-3-Hydroxy-3-methyl-2-oxopentanoate + NADPH + H+ (R05068, EC 1.1.1.86). Catalysed by ketol-acid reductoisomerase: ilvC.
9. (R)-2,3-Dihydroxy-3-methylpentanoate => (S)-3-Methyl-2-oxopentanoic acid. (R)-2,3-Dihydroxy-3-methylpentanoate <=> (S)-3-Methyl-2-oxopentanoic acid + H2O (R05070, EC 4.2.1.9). Catalysed by dihydroxy-acid dehydratase: ilvD.
10. (S)-3-Methyl-2-oxopentanoic acid <=> L-Isoleucine. L-Isoleucine + 2-Oxoglutarate <=> (S)-3-Methyl-2-oxopentanoic acid + L-Glutamate (R02199, EC 2.6.1.42). Catalysed by branched-chain amino acid aminotransferase: FNB79_07990, FNB79_15490.

Citrate cycle, first carbon oxidation, oxaloacetate => 2-oxoglutarate (module M00010, complete in this genome)
1. Oxaloacetate + Acetyl-CoA => Citrate. Citrate + CoA <=> Acetyl-CoA + H2O + Oxaloacetate (R00351, EC 2.3.3.1). Catalysed by citrate synthase: FNB79_07475.
2. Citrate => Isocitrate. Citrate <=> cis-Aconitate + H2O (R01325, EC 4.2.1.3). Catalysed by aconitate hydratase: FNB79_09230; aconitate hydratase 2 / 2-methylisocitrate dehydratase: FNB79_09225. Then: Isocitrate <=> cis-Aconitate + H2O (R01900, EC 4.2.1.3). Catalysed by aconitate hydratase: FNB79_09230; aconitate hydratase 2 / 2-methylisocitrate dehydratase: FNB79_09225. Alternatively: Citrate <=> Isocitrate (R01324, EC 4.2.1.3). Catalysed by aconitate hydratase: FNB79_09230; aconitate hydratase 2 / 2-methylisocitrate dehydratase: FNB79_09225.
3. Isocitrate => 2-Oxoglutarate. Isocitrate + NADP+ <=> Oxalosuccinate + NADPH + H+ (R01899, EC 1.1.1.42). Catalysed by isocitrate dehydrogenase: FNB79_00060. Then: Oxalosuccinate <=> 2-Oxoglutarate + CO2 (R00268, EC 1.1.1.42). Catalysed by isocitrate dehydrogenase: FNB79_00060. Alternatively: Isocitrate + NADP+ <=> 2-Oxoglutarate + CO2 + NADPH + H+ (R00267, EC 1.1.1.42). Catalysed by isocitrate dehydrogenase: FNB79_00060.

Leucine biosynthesis, 2-oxoisovalerate => 2-oxoisocaproate (module M00432, complete in this genome)
1. 3-Methyl-2-oxobutanoic acid + Acetyl-CoA => alpha-Isopropylmalate. alpha-Isopropylmalate + CoA <=> Acetyl-CoA + 3-Methyl-2-oxobutanoic acid + H2O (R01213, EC 2.3.3.13). Catalysed by 2-isopropylmalate synthase: FNB79_02260.
2. alpha-Isopropylmalate => (2R,3S)-3-Isopropylmalate. alpha-Isopropylmalate <=> 2-Isopropylmaleate + H2O (R03968, EC 4.2.1.33). Catalysed by 3-isopropylmalate/(R)-2-methylmalate dehydratase large subunit: leuC (FNB79_02265); 3-isopropylmalate/(R)-2-methylmalate dehydratase small subunit: leuD (FNB79_02270). Then: (2R,3S)-3-Isopropylmalate <=> 2-Isopropylmaleate + H2O (R04001, EC 4.2.1.33). Catalysed by 3-isopropylmalate/(R)-2-methylmalate dehydratase large subunit: leuC; 3-isopropylmalate/(R)-2-methylmalate dehydratase small subunit: leuD.
3. (2R,3S)-3-Isopropylmalate => 4-Methyl-2-oxopentanoate. (2R,3S)-3-Isopropylmalate + NAD+ <=> (2S)-2-Isopropyl-3-oxosuccinate + NADH + H+ (R04426, EC 1.1.1.85). Catalysed by 3-isopropylmalate dehydrogenase: leuB (FNB79_02275). Then: 4-Methyl-2-oxopentanoate + CO2 <=> (2S)-2-Isopropyl-3-oxosuccinate (R01652). Non-enzymatic.

Ornithine biosynthesis, glutamate => ornithine (module M00028, partly present)
1. L-Glutamate => N-Acetyl-L-glutamate. Reaction R00259. No gene is listed for this step.
2. N-Acetyl-L-glutamate => N-Acetyl-L-glutamate 5-phosphate. ATP + N-Acetyl-L-glutamate <=> ADP + N-Acetyl-L-glutamate 5-phosphate (R02649, EC 2.7.2.8). Catalysed by acetylglutamate kinase: argB (FNB79_02290).
3. N-Acetyl-L-glutamate 5-phosphate => N-Acetyl-L-glutamate 5-semialdehyde. N-Acetyl-L-glutamate 5-semialdehyde + Orthophosphate + NADP+ <=> N-Acetyl-L-glutamate 5-phosphate + NADPH + H+ (R03443, EC 1.2.1.38). Catalysed by N-acetyl-gamma-glutamyl-phosphate reductase: FNB79_02310.
4. N-Acetyl-L-glutamate 5-semialdehyde => N-Acetylornithine. N-Acetylornithine + 2-Oxoglutarate <=> N-Acetyl-L-glutamate 5-semialdehyde + L-Glutamate (R02283, EC 2.6.1.11). Catalysed by acetylornithine/N-succinyldiaminopimelate aminotransferase: FNB79_02300, FNB79_08235.
5. N-Acetylornithine => L-Ornithine. N-Acetylornithine + H2O <=> Acetate + L-Ornithine (R00669, EC 3.5.1.16). Catalysed by acetylornithine deacetylase: FNB79_02285.

Isoleucine biosynthesis, pyruvate => 2-oxobutanoate (module M00535, partly present)
1. Pyruvate => (R)-2-Methylmalate. Reaction R07399. No gene is listed for this step.
2. (R)-2-Methylmalate => 2-Methylmaleate. (R)-2-Methylmalate <=> 2-Methylmaleate + H2O (R03896, EC 4.2.1.35). Catalysed by 3-isopropylmalate/(R)-2-methylmalate dehydratase large subunit: leuC; 3-isopropylmalate/(R)-2-methylmalate dehydratase small subunit: leuD.
3. 2-Methylmaleate => D-erythro-3-Methylmalate. 2-Methylmaleate + H2O <=> D-erythro-3-Methylmalate (R03898, EC 4.2.1.35). Catalysed by 3-isopropylmalate/(R)-2-methylmalate dehydratase large subunit: leuC; 3-isopropylmalate/(R)-2-methylmalate dehydratase small subunit: leuD.
4. D-erythro-3-Methylmalate => 2-Oxobutanoate. 2-Oxobutanoate + CO2 + NADH + H+ <=> D-erythro-3-Methylmalate + NAD+ (R00994, EC 1.1.1.85). Catalysed by 3-isopropylmalate dehydrogenase: leuB.

Further reactions
* L-Aspartate => 4-Phospho-L-aspartate. ATP + L-Aspartate <=> ADP + 4-Phospho-L-aspartate (R00480, EC 2.7.2.4). Catalysed by aspartate kinase: FNB79_04860, FNB79_05435.
* 4-Phospho-L-aspartate => L-Aspartate 4-semialdehyde. L-Aspartate 4-semialdehyde + Orthophosphate + NADP+ <=> 4-Phospho-L-aspartate + NADPH + H+ (R02291, EC 1.2.1.11). Catalysed by aspartate-semialdehyde dehydrogenase: FNB79_04435.
* Links 2-Oxoglutarate + L-Phenylalanine and L-Glutamate + Phenylpyruvate. L-Phenylalanine + 2-Oxoglutarate <=> Phenylpyruvate + L-Glutamate (R00694, EC 2.6.1.1). Catalysed by aspartate aminotransferase: FNB79_06935, FNB79_07115.
* Links 2-Oxoglutarate + L-Tyrosine and L-Glutamate + 3-(4-Hydroxyphenyl)pyruvate. L-Tyrosine + 2-Oxoglutarate <=> 3-(4-Hydroxyphenyl)pyruvate + L-Glutamate (R00734, EC 2.6.1.1). Catalysed by aspartate aminotransferase: FNB79_06935, FNB79_07115.
* 2-Oxoglutarate => Succinyl-CoA. 2-Oxoglutarate + CoA + NAD+ <=> Succinyl-CoA + CO2 + NADH + H+ (R08549, EC 1.2.1.105). Catalysed by 2-oxoglutarate dehydrogenase E1 component: FNB79_03090; dihydrolipoyl dehydrogenase: lpdA (FNB79_08380), lpdA (FNB79_12750); 2-oxoglutarate dehydrogenase E2 component (dihydrolipoamide succinyltransferase): odhB (FNB79_03085), FNB79_08835.
* 2-Oxoadipate => Glutaryl-CoA. 2-Oxoadipate + CoA + NAD+ <=> Glutaryl-CoA + CO2 + NADH + H+ (R01933, EC 1.2.1.-). Catalysed by dihydrolipoyl dehydrogenase: lpdA; 2-oxoglutarate dehydrogenase E2 component (dihydrolipoamide succinyltransferase): odhB, FNB79_08835.
* Pyruvate => Acetyl-CoA. Pyruvate + CoA + NAD+ <=> Acetyl-CoA + CO2 + NADH + H+ (R00209, EC 1.2.1.104). Catalysed by pyruvate dehydrogenase E1 component subunit alpha: pdhA (FNB79_01395); pyruvate dehydrogenase E1 component subunit beta: FNB79_02440; dihydrolipoyl dehydrogenase: lpdA; pyruvate dehydrogenase E2 component (dihydrolipoyllysine-residue acetyltransferase): FNB79_01390.
* 3-Methyl-2-oxobutanoic acid => 2-Methylpropanoyl-CoA. 3-Methyl-2-oxobutanoic acid + CoA + NAD+ <=> 2-Methylpropanoyl-CoA + CO2 + NADH + H+ (R01210, EC 1.2.1.25). Catalysed by dihydrolipoyl dehydrogenase: lpdA.
* 2-Oxobutanoate <=> (S)-2-Aminobutanoate. (S)-2-Aminobutanoate + 2-Oxoglutarate <=> 2-Oxobutanoate + L-Glutamate (R10991, EC 2.6.1.42). Catalysed by branched-chain amino acid aminotransferase: FNB79_07990, FNB79_15490.
* (S)-3-Methyl-2-oxopentanoic acid => (S)-2-Methylbutanoyl-CoA. (S)-3-Methyl-2-oxopentanoic acid + CoA + NAD+ <=> (S)-2-Methylbutanoyl-CoA + CO2 + NADH + H+ (R03171, EC 1.2.1.25). Catalysed by dihydrolipoyl dehydrogenase: lpdA.
* Oxaloacetate <=> L-Aspartate. L-Aspartate + 2-Oxoglutarate <=> Oxaloacetate + L-Glutamate (R00355, EC 2.6.1.1). Catalysed by aspartate aminotransferase: FNB79_06935, FNB79_07115.
* alpha-Isopropylmalate => (2R,3S)-3-Isopropylmalate. (2R,3S)-3-Isopropylmalate <=> alpha-Isopropylmalate (R10170, EC 4.2.1.33). Catalysed by 3-isopropylmalate/(R)-2-methylmalate dehydratase large subunit: leuC; 3-isopropylmalate/(R)-2-methylmalate dehydratase small subunit: leuD.
* (2R,3S)-3-Isopropylmalate => 4-Methyl-2-oxopentanoate. (2R,3S)-3-Isopropylmalate + NAD+ <=> 4-Methyl-2-oxopentanoate + CO2 + NADH + H+ (R10052, EC 1.1.1.85). Catalysed by 3-isopropylmalate dehydrogenase: leuB.
* 4-Methyl-2-oxopentanoate <=> L-Leucine. L-Leucine + 2-Oxoglutarate <=> 4-Methyl-2-oxopentanoate + L-Glutamate (R01090, EC 2.6.1.42). Catalysed by branched-chain amino acid aminotransferase: FNB79_07990, FNB79_15490.
* 4-Methyl-2-oxopentanoate => 3-Methylbutanoyl-CoA. 4-Methyl-2-oxopentanoate + CoA + NAD+ <=> 3-Methylbutanoyl-CoA + CO2 + NADH + H+ (R01651, EC 1.2.1.25). Catalysed by dihydrolipoyl dehydrogenase: lpdA.
* 2-(2'-Methylthio)ethylmalic acid <=> 3-(2'-Methylthio)ethylmalic acid (R08620, EC 4.2.1.170). Catalysed by 3-isopropylmalate/(R)-2-methylmalate dehydratase large subunit: leuC.
* Links 2-Oxo-5-methylthiopentanoic acid and Homomethionine. 2-Oxo-5-methylthiopentanoic acid + L-Amino acid <=> Homomethionine + 2-Oxo acid (R08622, EC 2.6.1.-). Catalysed by branched-chain amino acid aminotransferase: FNB79_07990, FNB79_15490.
* 2-(3'-Methylthio)propylmalic acid <=> 3-(3'-Methylthio)propylmalic acid (R08624, EC 4.2.1.170). Catalysed by 3-isopropylmalate/(R)-2-methylmalate dehydratase large subunit: leuC.
* Links 2-Oxo-6-methylthiohexanoic acid and Dihomomethionine. 2-Oxo-6-methylthiohexanoic acid + L-Amino acid <=> Dihomomethionine + 2-Oxo acid (R08626, EC 2.6.1.-). Catalysed by branched-chain amino acid aminotransferase: FNB79_07990, FNB79_15490.
* 2-(4'-Methylthio)butylmalic acid <=> 3-(4'-Methylthio)butylmalic acid (R08628, EC 4.2.1.170). Catalysed by 3-isopropylmalate/(R)-2-methylmalate dehydratase large subunit: leuC.
* 2-(5'-Methylthio)pentylmalic acid <=> 3-(5'-Methylthio)pentylmalic acid (R08634, EC 4.2.1.170). Catalysed by 3-isopropylmalate/(R)-2-methylmalate dehydratase large subunit: leuC.
* 2-(6'-Methylthio)hexylmalic acid <=> 3-(6'-Methylthio)hexylmalic acid (R08641, EC 4.2.1.170). Catalysed by 3-isopropylmalate/(R)-2-methylmalate dehydratase large subunit: leuC.
* 2-(7'-Methylthio)heptylmalic acid <=> 3-(7'-Methylthio)heptylmalic acid (R08645, EC 4.2.1.170). Catalysed by 3-isopropylmalate/(R)-2-methylmalate dehydratase large subunit: leuC.

Modules complete in this genome
* Valine/isoleucine biosynthesis, pyruvate => valine / 2-oxobutanoate => isoleucine (M00019)
* Citrate cycle, first carbon oxidation, oxaloacetate => 2-oxoglutarate (M00010)
* Citrate cycle, second carbon oxidation, 2-oxoglutarate => oxaloacetate (M00011)
* Leucine biosynthesis, 2-oxoisovalerate => 2-oxoisocaproate (M00432)
* Pyruvate oxidation, pyruvate => acetyl-CoA (M00307)
